Phenylalanine metabolism in an organism or community that the file does not name
Subsystem of Pseudomonas_SEED_model (YongNie-PKU/GSMM-models), a genome-scale metabolic model of an organism or community that the file does not name. It holds 13 reactions and 22 genes.
The model file names no subsystems; reactions are grouped by the subsystem or pathway that their identifiers have in BiGG, VMH, KEGG or MetaCyc, so a group may be only a fragment of its pathway.

1. 2E 3 cis 5 6 dihydroxycyclohexa 1 3 dien 1 ylprop 2 enoate NAD plus oxidoreductase (rxn04600_c0), EC 1.3.1.87
   NAD + cis-3-(3-Carboxyethenyl)-3,5-cyclohexadiene-1,2-diol <-> NADH + H+ + 2,3-dihydroxicinnamic acid  (cytosol_0)
   Genes: ENSB:WLKhqIx-6UbtDJ0

2. 2-phenylacetamide amidohydrolase (rxn01843_c0), EC 3.5.1.4
   H2O + H+ + 2-Phenylacetamide <-> NH3 + PACT  (cytosol_0)
   Genes: ENSB:2RKYeS3jW30GGBk or ENSB:fDk-HaZIHEw-_vA or ENSB:FL_GSNHIosr4VCQ or ENSB:jTAKgYu_YvwoIyx

3. Phenylacetate:CoA ligase (rxn01842_c0), EC 6.2.1.30
   ATP + CoA + PACT -> PPi + AMP + 2 H+ + Phenylacetyl-CoA  (cytosol_0)
   Genes: ENSB:SaXtI_ijrQePqRA

4. L Phenylalanine tetrahydrobiopterin oxygen oxidoreductase 4 hydroxylating (rxn01315_c0), EC 1.14.16.1
   O2 + L-Phenylalanine + Tetrahydrobiopterin -> H2O + L-Tyrosine + Dihydrobiopterin  (cytosol_0)
   Genes: ENSB:JvpjnAAOaJZ3Lm_

5. L phenylalanine carboxy lyase phenylethylamine forming (rxn00497_c0), EC 4.1.1.28, 4.1.1.53
   L-Phenylalanine + H+ -> CO2 + Phenethylamine  (cytosol_0)
   Genes: ENSB:NdWEFlOrbY1qKtw or ENSB:M3SZZKuv3-WAuLM

6. Phenethylamine:oxygen oxidoreductase (deaminating) (rxn01903_c0), EC 1.4.3.21, 1.4.3.4, 1.4.3.6
   H2O + O2 + Phenethylamine <-> NH3 + H2O2 + alpha-Tolualdehyde  (cytosol_0)
   Genes: ENSB:UwK81Lkc1022qHr

7. 3 cis 5 6 dihydroxycyclohexa 1 3 dien 1 ylpropanoate NAD plus oxidoreductase (rxn04599_c0), EC 1.3.1.87
   NAD + cis-3-(3-carboxyethyl)-3,5-cyclohexadiene-1,2-diol <-> NADH + H+ + 2,3-Dihydroxyphenylpropanoate  (cytosol_0)
   Genes: ENSB:WLKhqIx-6UbtDJ0

8. (S)-3-hydroxyacyl-CoA:NAD+ oxidoreductase (rxn04750_c0), EC 1.1.1.157, 1.1.1.35
   NAD + 4 H+ + (3S)-3-Hydroxyadipyl-CoA <-> NADH + 3-Oxoadipyl-CoA  (cytosol_0)
   Genes: ((ENSB:teMZCOLEpWIQ5A- or ENSB:QgceENKjafeNI6B) and unknown gene) or (ENSB:teMZCOLEpWIQ5A- or ENSB:QgceENKjafeNI6B)

9. 4 hydroxy 2 oxopentanoate pyruvate lyase acetaldehyde forming (rxn00540_c0), EC 4.1.3.39
   Pyruvate + Acetaldehyde <-> 4-Hydroxy-2-oxovalerate  (cytosol_0)
   Genes: (ENSB:Hu8EfFitszwF_zN or ENSB:1I2zmkGliTYcK6B) or (ENSB:Hu8EfFitszwF_zN or ENSB:1I2zmkGliTYcK6B)

10. L phenylalanine ammonia lyase trans cinnamate forming (rxn00495_c0), EC 4.3.1.24, 4.3.1.25, 4.3.1.5
   L-Phenylalanine <-> NH3 + (E)-Cinnamate  (cytosol_0)
   Genes: ENSB:rdf47WJFE9vzpHc

11. 2-oxopent-4-enoate hydratase (rxn01893_c0), EC 4.2.1.80
   H2O + Oxopent-4-enoate -> 4-Hydroxy-2-oxovalerate  (cytosol_0)
   Genes: ENSB:7vQrYeitIg9Q6Q4 or ENSB:QqfYAKnKFmjw9Kl

12. L-Phenylalanine:2-oxoglutarate aminotransferase (rxn00493_c0), EC 2.6.1.1, 2.6.1.5, 2.6.1.57
   2-Oxoglutarate + L-Phenylalanine <-> L-Glutamate + Phenylpyruvate  (cytosol_0)
   Genes: (ENSB:6xXKcrgOzR7vPHb or ENSB:shcc8cIG11P_-6q) or (unknown gene and ENSB:LN0uIZoEmu2JZCc) or ENSB:shcc8cIG11P_-6q

13. Phenylpyruvate:oxygen oxidoreductase (hydroxylating,decarboxylating) (rxn00999_c0), EC 1.13.11.27
   O2 + Phenylpyruvate -> CO2 + 2-Hydroxyphenylacetate  (cytosol_0)
   Genes: (ENSB:5_U7lZKs4AsQtik or ENSB:RTQgP8SpWvnjrWu) or (ENSB:5_U7lZKs4AsQtik or ENSB:RTQgP8SpWvnjrWu)